Fatty acid degradation in Legionella pneumophila serogroup 1 (strain 2300/99 Alcoy)
Subsystem of Path2Models BMID000000141414, a genome-scale metabolic model of Legionella pneumophila serogroup 1 (strain 2300/99 Alcoy). It holds 39 reactions and 26 genes.
The model assigns no subsystems; reactions are grouped by the KEGG pathway of their KEGG reaction, so a group may be only a fragment of its pathway. Arrows are two-way because the pipeline did not curate directions.

- H(+) + palmitoyl-CoA + FAD ⇌ H(+) + FADH2 + (E)-hexadec-2-enoyl-CoA in the intracellular. Palmitoyl-CoA:oxygen 2-oxidoreductase (EC 1.3.3.6, 1.3.8.7, 1.3.8.8, 1.3.8.9, 1.3.99.-, 1.3.99.13, 1.3.99.3), encoded by lpa_00506 or lpa_02501.
- H2O + (E)-hexadec-2-enoyl-CoA ⇌ (S)-3-hydroxypalmitoyl-CoA in the intracellular. (S)-3-Hydroxyhexadecanoyl-CoA hydro-lyase (EC 4.2.1.17, 4.2.1.74), encoded by lpa_02315.
- H(+) + NADH(2-) + 3-oxopalmitoyl-CoA(4-) ⇌ NAD(+) + (S)-3-hydroxypalmitoyl-CoA in the intracellular. (S)-3-Hydroxyhexadecanoyl-CoA:NAD+ oxidoreductase (EC 1.1.1.211, 1.1.1.35), encoded by lpa_01996 or lpa_02315.
- H(+) + NADH(2-) + acetoacetyl-CoA(4-) ⇌ (S)-3-hydroxybutanoyl-CoA(4-) + NAD(+) in the intracellular. (S)-3-Hydroxybutanoyl-CoA:NAD+ oxidoreductase (EC 1.1.1.157, 1.1.1.211, 1.1.1.35), encoded by lpa_01996 or lpa_02315 or lpa_02825.
- H2O + crotonoyl-CoA(4-) ⇌ (S)-3-hydroxybutanoyl-CoA(4-) in the intracellular. (S)-3-Hydroxybutanoyl-CoA hydro-lyase (EC 4.2.1.-, 4.2.1.116, 4.2.1.17, 4.2.1.55), encoded by lpa_02315 or lpa_01312 or MetaCyc_GHRR_1459_MONOMER.
- (R)-3-hydroxybutanoyl-CoA(4-) ⇌ (S)-3-hydroxybutanoyl-CoA(4-) in the intracellular. (S)-3-Hydroxybutanoyl-CoA 3-epimerase (EC 5.1.2.3), encoded by lpa_02315.
- H(+) + NADH(2-) + 3-oxohexanoyl-CoA ⇌ (S)-3-hydroxyhexanoyl-CoA + NAD(+) in the intracellular. (S)-hydroxyhexanoyl-CoA:NAD+ oxidoreductase (EC 1.1.1.211, 1.1.1.35), encoded by lpa_01996 or lpa_02315.
- H2O + trans-hex-2-enoyl-CoA ⇌ (S)-3-hydroxyhexanoyl-CoA in the intracellular. (S)-Hydroxyhexanoyl-CoA hydro-lyase (EC 4.2.1.-, 4.2.1.17, 4.2.1.74), encoded by lpa_02315.
- H(+) + NADH(2-) + 3-oxooctanoyl-CoA ⇌ (S)-3-hydroxyoctanoyl-CoA + NAD(+) in the intracellular. (S)-hydroxyoctanoyl-CoA:NAD+ oxidoreductase (EC 1.1.1.211, 1.1.1.35), encoded by lpa_01996 or lpa_02315.
- H2O + trans-oct-2-enoyl-CoA ⇌ (S)-3-hydroxyoctanoyl-CoA in the intracellular. (S)-Hydroxyoctanoyl-CoA hydro-lyase (EC 4.2.1.17, 4.2.1.74), encoded by lpa_02315.
- H(+) + NADH(2-) + 3-oxodecanoyl-CoA ⇌ (S)-3-hydroxydecanoyl-CoA + NAD(+) in the intracellular. (S)-hydroxydecanoyl-CoA:NAD+ oxidoreductase (EC 1.1.1.211, 1.1.1.35), encoded by lpa_01996 or lpa_02315.
- H2O + trans-dec-2-enoyl-CoA ⇌ (S)-3-hydroxydecanoyl-CoA in the intracellular. (S)-Hydroxydecanoyl-CoA hydro-lyase (EC 4.2.1.17, 4.2.1.74), encoded by lpa_02315 or MetaCyc_GHRR_971_MONOMER or MetaCyc_GHRR_972_MONOMER or MetaCyc_GHRR_1949_MONOMER.
- H(+) + NADH(2-) + 3-oxolauroyl-CoA ⇌ (S)-3-hydroxylauroyl-CoA + NAD(+) in the intracellular. (S)-3-hydroxydodecanoyl-CoA:NAD+ oxidoreductase (EC 1.1.1.211, 1.1.1.35), encoded by lpa_01996 or lpa_02315.
- H2O + trans-dodec-2-enoyl-CoA(4-) ⇌ (S)-3-hydroxylauroyl-CoA in the intracellular. (S)-3-Hydroxydodecanoyl-CoA hydro-lyase (EC 4.2.1.17, 4.2.1.74), encoded by lpa_02315.
- H(+) + NADH(2-) + aldehyde ⇌ NAD(+) + a primary alcohol in the intracellular. primary_alcohol:NAD+ oxidoreductase (EC 1.1.1.1, 1.1.1.71), encoded by lpa_03633 or MetaCyc_GHRR_2384_MONOMER or MetaCyc_GHRR_2673_MONOMER.
- A + dioxygen + a reduced rubredoxin ⇌ H2O + an oxidized rubredoxin + a primary alcohol in the intracellular. Alkane,reduced-rubredoxin:oxygen 1-oxidoreductase (EC 1.14.15.3), encoded by lpa_04391.
- H2O + an oxidized rubredoxin + omega-hydroxy fatty acid ⇌ dioxygen + a reduced rubredoxin + fatty acid anion in the intracellular. Fatty acid,reduced rubredoxin:oxygen oxidoreductase (omega-hydroxylating) (EC 1.14.15.3), encoded by lpa_04391.
- H(+) + 2 a reduced rubredoxin + NAD(+) ⇌ NADH(2-) + 2 an oxidized rubredoxin in the intracellular. rubredoxin:NAD+ oxidoreductase (EC 1.18.1.1, 1.18.1.3, 1.18.1.4), encoded by MetaCyc_GHRR_1644_MONOMER.
- H(+) + NADH(2-) + 3-oxotetradecanoyl-CoA ⇌ (S)-3-hydroxytetradecanoyl-CoA + NAD(+) in the intracellular. (S)-3-Hydroxytetradecanoyl-CoA:NAD+ oxidoreductase (EC 1.1.1.211, 1.1.1.35), encoded by lpa_01996 or lpa_02315.
- H2O + trans-tetradec-2-enoyl-CoA ⇌ (S)-3-hydroxytetradecanoyl-CoA in the intracellular. (S)-3-Hydroxytetradecanoyl-CoA hydro-lyase (EC 4.2.1.17, 4.2.1.74), encoded by lpa_02315.
- H2O + aldehyde + NAD(+) ⇌ 2 H(+) + NADH(2-) + fatty acid anion in the intracellular. Aldehyde:NAD+ oxidoreductase (EC 1.2.1.3, 1.2.1.5), encoded by lpa_01995 or MetaCyc_GHRR_1487_MONOMER or MetaCyc_GHRR_1458_MONOMER.
- H2O + an oxidized flavoprotein + omega-hydroxy fatty acid ⇌ a reduced flavoprotein + dioxygen + fatty acid anion in the intracellular. Fatty acid,reduced-flavoprotein:oxygen oxidoreductase (omega-hydroxylating) (EC 1.14.15.3), encoded by lpa_04391.
- H(+) + FADH2 + trans-dec-2-enoyl-CoA ⇌ H(+) + decanoyl-CoA + FAD in the intracellular. Decanoyl-CoA:(acceptor) 2,3-oxidoreductase (EC 1.3.3.6, 1.3.8.7, 1.3.8.8, 1.3.99.-, 1.3.99.13, 1.3.99.3), encoded by lpa_00506 or lpa_02501.
- CoA + 3-oxolauroyl-CoA ⇌ acetyl-CoA(4-) + decanoyl-CoA in the intracellular. Decanoyl-CoA:acetyl-CoA C-acyltransferase (EC 2.3.1.155, 2.3.1.16, 2.3.1.9), encoded by lpa_01997.
- CoA + 3-oxohexanoyl-CoA ⇌ acetyl-CoA(4-) + butanoyl-CoA in the intracellular. butanoyl-CoA:acetyl-CoA C-butanoyltransferase (EC 2.3.1.155, 2.3.1.16, 2.3.1.9), encoded by lpa_02316 or lpa_02637 or lpa_01997.
- CoA + 3-oxooctanoyl-CoA ⇌ acetyl-CoA(4-) + hexanoyl-CoA in the intracellular. Hexanoyl-CoA:acetyl-CoA C-acyltransferase (EC 2.3.1.155, 2.3.1.16, 2.3.1.9), encoded by lpa_01997.
- CoA + 3-oxodecanoyl-CoA ⇌ acetyl-CoA(4-) + octanoyl-CoA(4-) in the intracellular. Octanoyl-CoA:acetyl-CoA C-acyltransferase (EC 2.3.1.155, 2.3.1.16, 2.3.1.9), encoded by lpa_01997.
- CoA + 3-oxotetradecanoyl-CoA ⇌ acetyl-CoA(4-) + lauroyl-CoA(4-) in the intracellular. Lauroyl-CoA:acetyl-CoA C-acyltransferase (EC 2.3.1.155, 2.3.1.16, 2.3.1.9), encoded by lpa_01997.
- CoA + 3-oxopalmitoyl-CoA(4-) ⇌ acetyl-CoA(4-) + myristoyl-CoA(4-) in the intracellular. myristoyl-CoA:acetylCoA C-myristoyltransferase (EC 2.3.1.155, 2.3.1.16, 2.3.1.9), encoded by lpa_01997.
- CoA + acetoacetyl-CoA(4-) ⇌ 2 acetyl-CoA(4-) in the intracellular. Acetyl-CoA:acetyl-CoA C-acetyltransferase (EC 2.3.1.16, 2.3.1.9), encoded by lpa_02316 or lpa_02637.
- H(+) + myristoyl-CoA(4-) + FAD ⇌ H(+) + FADH2 + trans-tetradec-2-enoyl-CoA in the intracellular. Tetradecanoyl-CoA:(acceptor) 2,3-oxidoreductase (EC 1.3.3.6, 1.3.8.7, 1.3.8.8, 1.3.8.9, 1.3.99.-, 1.3.99.13, 1.3.99.3), encoded by lpa_00506 or lpa_02501.
- H(+) + lauroyl-CoA(4-) + FAD ⇌ H(+) + FADH2 + trans-dodec-2-enoyl-CoA(4-) in the intracellular. Lauroyl-CoA:(acceptor) 2,3-oxidoreductase (EC 1.3.3.6, 1.3.8.7, 1.3.8.8, 1.3.99.-, 1.3.99.13, 1.3.99.3), encoded by lpa_00506 or lpa_02501.
- H(+) + octanoyl-CoA(4-) + FAD ⇌ H(+) + FADH2 + trans-oct-2-enoyl-CoA in the intracellular. Octanoyl-CoA:oxygen 2-oxidoreductase (EC 1.3.3.6, 1.3.8.7, 1.3.8.8, 1.3.99.-, 1.3.99.13, 1.3.99.3), encoded by lpa_00506 or lpa_02501.
- H(+) + FADH2 + trans-hex-2-enoyl-CoA ⇌ H(+) + hexanoyl-CoA + FAD in the intracellular. Hexanoyl-CoA:(acceptor) 2,3-oxidoreductase (EC 1.3.3.6, 1.3.8.1, 1.3.8.7, 1.3.8.8, 1.3.99.-, 1.3.99.13, 1.3.99.2, 1.3.99.3), encoded by lpa_00506 or lpa_02501.
- H(+) + crotonoyl-CoA(4-) + FADH2 ⇌ H(+) + butanoyl-CoA + FAD in the intracellular. Butanoyl-CoA:oxygen 2-oxidoreductase (EC 1.3.3.6, 1.3.8.1, 1.3.8.7, 1.3.99.-, 1.3.99.2, 1.3.99.3), encoded by lpa_00506 or lpa_02501.
- ATP + oleate + holo-[acyl-carrier protein] ⇌ diphosphate(3-) + AMP + acyl-[acyl-carrier protein] in the intracellular. Long-chain-fatty-acid:[acyl-carrier-protein] ligase (AMP-forming) (EC 6.2.1.20), encoded by lpa_00938.
- diphosphate(3-) + AMP + palmitoyl-CoA ⇌ palmitate + CoA + ATP in the intracellular. Palmitate:CoA ligase (AMP-forming) (EC 6.2.1.12, 6.2.1.3), encoded by lpa_02256 or lpa_03204 or MetaCyc_GHRR_2361_MONOMER.
- trans,cis-Lauro-2,6-dienoyl-CoA ⇌ cis,cis-3,6-Dodecadienoyl-CoA in the intracellular. cis,cis-3,6-Dodecadienoyl-CoA delta3-cis-delta2-trans-isomerase (EC 5.3.3.8), encoded by lpa_02315.
- H(+) + CO(2) + crotonoyl-CoA(4-) + FADH2 ⇌ 2 H(+) + glutaryl-CoA(5-) + FAD in the intracellular. Glutaryl-CoA:(acceptor) 2,3-oxidoreductase (decarboxylating) (EC 1.3.8.6, 1.3.99.7), encoded by lpa_03772.

Genes: lpa_00506, lpa_02501, lpa_01996, lpa_02315, lpa_02825, lpa_01312, MetaCyc_GHRR_1459_MONOMER, lpa_00938, lpa_02316, lpa_02637, lpa_01997, MetaCyc_GHRR_971_MONOMER, MetaCyc_GHRR_972_MONOMER, MetaCyc_GHRR_1949_MONOMER, lpa_04391, lpa_03633, MetaCyc_GHRR_2384_MONOMER, MetaCyc_GHRR_2673_MONOMER, lpa_03772, lpa_01995, MetaCyc_GHRR_1487_MONOMER, MetaCyc_GHRR_1458_MONOMER, lpa_02256, lpa_03204, MetaCyc_GHRR_2361_MONOMER, MetaCyc_GHRR_1644_MONOMER